# Galactose metabolism - Diaphorobacter sp. MNS-0
KEGG pathway dim00052
Organism: Diaphorobacter sp. MNS-0 (Prokaryotes > Bacteria > Betaproteobacteria > Diaphorobacter)
Projected from a reference pathway through KEGG orthologs, so not all of it need apply to this organism.
Only part of this genome's gene assignments is listed here.
Class: Metabolism > Carbohydrate metabolism

Reactions:
UDP-alpha-D-galactose <=> UDP-glucose. UDP-glucose <=> UDP-alpha-D-galactose (R00291, EC 5.1.3.2). Catalysed by UDP-glucose 4-epimerase: galE (K2L43_04030).
D-Glucose 1-phosphate <=> UDP-glucose. UTP + D-Glucose 1-phosphate <=> Diphosphate + UDP-glucose (R00289, EC 2.7.7.9). Catalysed by UTP--glucose-1-phosphate uridylyltransferase: galU (K2L43_12410).
